Histidine metabolism in Candidatus Hoaglandella endobia
Subsystem of 1778263.0 (lanl/friendlyNets), a genome-scale metabolic model of Candidatus Hoaglandella endobia. It holds 6 reactions and 4 genes.
The model file names no subsystems; reactions are grouped by the subsystem or pathway that their identifiers have in BiGG, VMH, KEGG or MetaCyc, so a group may be only a fragment of its pathway.

- ATP + PRPP → Phosphoribosyl-ATP + PPi + H+ in the cytosol. 1-(5-phospho-D-ribosyl)-ATP:diphosphate phospho-alpha-D-ribosyl-transferase (EC 2.4.2.17), encoded by CUX97110.1.
- H2O + Phosphoribosyl-ATP → PPi + 2 H+ + Phosphoribosyl-AMP in the cytosol. Phosphoribosyl-ATP pyrophosphohydrolase (EC 3.6.1.31), encoded by CUX97107.1.
- Phosphoribosyl-AMP + H2O ⇌ phosphoribosylformiminoaicar-phosphate in the cytosol. 1-(5-phospho-D-ribosyl)-AMP 1,6-hydrolase (EC 3.5.4.19), encoded by CUX97107.1.
- H+ + phosphoribosylformiminoaicar-phosphate ⇌ phosphoribulosylformimino-AICAR-phosphate in the cytosol. N-(5'-Phospho-D-ribosylformimino)-5-amino-1- (5''-phospho-D-ribosyl)-4-imidazolecarboxamide ketol-isomerase (EC 5.3.1.16), encoded by CUX97108.1.
- L-histidinol-phosphate + H2O → L-Histidinol + Phosphate in the cytosol. L-Histidinol-phosphate phosphohydrolase (EC 3.1.3.15), encoded by CUX97109.1.
- D-erythro-imidazol-glycerol-phosphate → imidazole acetol-phosphate + H2O in the cytosol. D-erythro-1-(Imidazol-4-yl)glycerol 3-phosphate hydro-lyase (EC 4.2.1.19), encoded by CUX97109.1.

Genes: CUX97110.1, CUX97109.1, CUX97107.1, CUX97108.1